A KEGG organism pathway
Organism: Limosilactobacillus reuteri I5007 (Prokaryotes > Bacteria > Bacilli > Limosilactobacillus)
Derived from the reference map by orthology, which does not show that the pathway is active here.

Interactions and regulation (reference wiring, genes placed by orthology)
* Key: -> activation, -| inhibition, => induced expression, =| repressed expression, --- binding, -+- dissociation, ..> indirect effect, -/- lost interaction, ... state change.
* LRI_0024 [vicK] -> LRI_0023 [vicR] (phosphorylation)
* Oxygen is linked to LRI_0958 [nreB] (relation type not given)
* LRI_0958 [nreB] -> LRI_0956 [nreC]/LRI_1071 [nreC] (phosphorylation)
* LRI_0956 [nreC]/LRI_1071 [nreC] => LRI_0958 [nreB]; LRI_0956 [nreC]/LRI_1071 [nreC]; LRI_0965 [narG]; LRI_0966 [narH]; LRI_0967 [narJ]; LRI_0968 [narI]
* Bacitracin is linked to the complex of LRI_0255 [braE] + LRI_0256 [braD] (relation type not given)
* LRI_0743 [arlS] -> LRI_0742 [arlR] (phosphorylation)
* LRI_1066 [lytS] -> LRI_1065 [lytT] (phosphorylation)
* LRI_1065 [lytT] => LRI_1064 [lrgA]; LRI_1063 [lrgB]
* LRI_1489 [glnL] => LRI_0713 [glsA]/LRI_1709 [glsA]
* LRI_0255 [braE] -> LRI_0257 [braS]
* LRI_0257 [braS] -> LRI_0258 [braR] (phosphorylation)
* LRI_0258 [braR] => LRI_0256 [braD]; LRI_0255 [braE]

Genes
* LRI_0387: transcriptional regulatory protein [K07658]
* LRI_0388: phosphate ABC transporter substrate binding component [K02040]
* LRI_0028: peptidase S1 and S6, chymotrypsin/Hap [K04771; EC 3.4.21.107]
* LRI_0024: two-component sensor histidine kinase [K07652; EC 2.7.13.3]
* LRI_0023: two-component response regulator [K07668]
* dnaA (LRI_0001): chromosomal replication initiator protein DnaA [K02313]
* LRI_0255: ABC-type antimicrobial peptide transport system, permease component [K19084]
* LRI_0256: ABC transporter-like protein [K19083]
* LRI_0257: integral membrane sensor signal transduction histidine kinase [K19081; EC 2.7.13.3]
* LRI_0258: two-component response regulator [K19082]
* LRI_1705: D-alanine-D-alanyl carrier protein ligase [K03367; EC 6.1.1.13]
* LRI_1706: D-alanyl transfer protein [K03739]
* LRI_1707: D-alanyl carrier protein [K14188; EC 6.1.1.13]
* LRI_1708: D-alanine transfer protein DltD [K03740]
* LRI_0452: Lysyl-tRNA synthetase (class II) [K14205; EC 2.3.2.3]
* LRI_0743: two-component system histidine kinase [K18940; EC 2.7.13.3]
* LRI_0742: two component transcriptional regulator [K18941]
* LRI_0440: Citrate lyase synthetase [K01910; EC 6.2.1.22]
* LRI_0441: citrate lyase subunit gamma [K01646]
* LRI_0442: citrate lyase subunit beta [K01644; EC 4.1.3.34]
* LRI_0443: citrate (pro-3S)-lyase [K01643; EC 2.8.3.10]
* LRI_0444: CitXG protein [K13927; EC 2.7.7.61, 2.4.2.52]
* LRI_0439: NAD-dependent malic enzyme [K00027; EC 1.1.1.38]
* LRI_1066: two-component sensor histidine kinase [K07704; EC 2.7.13.3]
* LRI_1065: two-component response regulator [K07705]
* LRI_1064: murein hydrolase regulator LrgA [K05338]
* LRI_1063: holin protein LrgB [K05339]
* LRI_0370: oxalate-formate antiporter [K08177]
* LRI_0965: respiratory membrane bound nitrate reductase, alpha subunit [K00370; EC 1.7.5.1, 1.7.99.-]
* LRI_0966: respiratory membrane bound nitrate reductase beta subunit [K00371; EC 1.7.5.1, 1.7.99.-]
* LRI_0968: nitrate reductase gamma subunit [K00374; EC 1.7.5.1, 1.7.99.-]
* LRI_0967: nitrate reductase molybdenum cofactor assembly chaperone [K00373]
* LRI_0958: two component sensor histidine kinase [K07683; EC 2.7.13.3]
* LRI_0956: two component response regulator [K07696]
* LRI_1071: response regulator [K07696]
* LRI_0768: glutamine synthase [K01915; EC 6.3.1.2]
* LRI_0061: acetyl-CoA acetyltransferase [K00626; EC 2.3.1.9]
* LRI_1489: two-component response regulator [K07719]
* LRI_0713: glutaminase [K01425; EC 3.5.1.2]
* LRI_1709: glutaminase [K01425; EC 3.5.1.2]
* LRI_1412: cytochrome [K00425; EC 7.1.1.7]
* ubiquinol: oxidase subunit I [K00425, K00426; EC 7.1.1.7, 7.1.1.7]
* LRI_1411: cytochrome [K00426; EC 7.1.1.7]
* LRI_1717: phosphotyrosine protein phosphatase [K25307; EC 3.1.3.48]
* LRI_0590: UDP-N-acetylglucosamine 2-epimerase [K01791; EC 5.1.3.14]
* LRI_1626: UDP-N-acetylglucosamine 2-epimerase [K01791; EC 5.1.3.14]

The pathway described above: Two-component system - Limosilactobacillus reuteri I5007
KEGG pathway lrt02020
Class: Environmental Information Processing > Signal transduction
